A KEGG organism pathway
Organism: Clostridium felsineum DSM 7320 (Prokaryotes > Bacteria > Clostridia > Clostridium)
Projected from a reference pathway through KEGG orthologs, so not all of it need apply to this organism.

[Genes]
* eno (CROST_011810): Enolase [K01689; EC 4.2.1.11]
* pnp (CROST_024040): Polyribonucleotide nucleotidyltransferase [K00962; EC 2.7.7.8]
* rnr (CROST_011830): Ribonuclease R [K12573; EC 3.1.13.1]
* cshA (CROST_009870): DEAD-box ATP-dependent RNA helicase CshA [K05592; EC 5.6.2.7]
* cshE (CROST_013310): DEAD-box ATP-dependent RNA helicase CshE [K05592; EC 5.6.2.7]
* dbpA_1 (CROST_035400): ATP-dependent RNA helicase DbpA [K05592; EC 5.6.2.7]
* recQ (CROST_034650): ATP-dependent DNA helicase RecQ [K03654; EC 5.6.2.4]
* dbpA_2 (CROST_042700): ATP-dependent RNA helicase DbpA [K03654; EC 5.6.2.4]
* rho (CROST_037500): Transcription termination factor Rho [K03628]
* rny (CROST_024120): Ribonuclease Y [K18682; EC 3.1.-.-]
* rnjA (CROST_021530): Ribonuclease J1 [K12574; EC 3.1.-.-]
* pfkA (CROST_008820): ATP-dependent 6-phosphofructokinase [K00850; EC 2.7.1.11]
* dnaK_1 (CROST_008350): Chaperone protein DnaK [K04043]
* dnaK_2 (CROST_008360): Chaperone protein DnaK [K04043]
* dnaK_3 (CROST_018430): Chaperone protein DnaK [K04043]
* groL (CROST_034910): 60 kDa chaperonin [K04077; EC 5.6.1.7]
* hfq (CROST_024290): RNA-binding protein Hfq [K03666]
* ppk (CROST_011010): Polyphosphate kinase [K00937; EC 2.7.4.1]
* CROST_006020: CC-adding tRNA nucleotidyltransferase [K00970; EC 2.7.7.19]

Name of this pathway: RNA degradation - Clostridium felsineum DSM 7320
KEGG pathway crw03018
Class: Genetic Information Processing > Folding, sorting and degradation
